One subsystem of ecModel_batch (SysBioChalmers/EnzymeConstrained_humanModels), a genome-scale metabolic model of Homo sapiens: 3148 reactions and 340 genes (part 2 of 14).

reaction | equation | compartment | EC | gene rule | PMID
HMR_6235 | GSH [cytosol] + HCO3- [cytosol] + prostaglandin F1alpha [extracellular] → GSH [extracellular] + HCO3- [extracellular] + prostaglandin F1alpha [cytosol] | several | - | SLCO2A1 | -
(reversible) | GSH [extracellular] + HCO3- [extracellular] + prostaglandin F2alpha [cytosol] → GSH [cytosol] + HCO3- [cytosol] + prostaglandin F2alpha [extracellular] | several | - | SLCO2A1 | -
HMR_6236 | GSH [cytosol] + HCO3- [cytosol] + prostaglandin F2alpha [extracellular] → GSH [extracellular] + HCO3- [extracellular] + prostaglandin F2alpha [cytosol] | several | - | SLCO2A1 | -
(reversible) | GSH [extracellular] + HCO3- [extracellular] + prostaglandin F2beta [cytosol] → GSH [cytosol] + HCO3- [cytosol] + prostaglandin F2beta [extracellular] | several | - | SLCO2A1 | -
HMR_6237 | GSH [cytosol] + HCO3- [cytosol] + prostaglandin F2beta [extracellular] → GSH [extracellular] + HCO3- [extracellular] + prostaglandin F2beta [cytosol] | several | - | SLCO2A1 | -
(reversible) | GSH [extracellular] + HCO3- [extracellular] + prostaglandin G2 [cytosol] → GSH [cytosol] + HCO3- [cytosol] + prostaglandin G2 [extracellular] | several | - | SLCO2A1 | -
HMR_6238 | GSH [cytosol] + HCO3- [cytosol] + prostaglandin G2 [extracellular] → GSH [extracellular] + HCO3- [extracellular] + prostaglandin G2 [cytosol] | several | - | SLCO2A1 | -
(reversible) | GSH [extracellular] + HCO3- [extracellular] + prostaglandin H2 [cytosol] → GSH [cytosol] + HCO3- [cytosol] + prostaglandin H2 [extracellular] | several | - | SLCO2A1 | -
HMR_6239 | GSH [cytosol] + HCO3- [cytosol] + prostaglandin H2 [extracellular] → GSH [extracellular] + HCO3- [extracellular] + prostaglandin H2 [cytosol] | several | - | SLCO2A1 | -
(reversible) | GSH [extracellular] + HCO3- [extracellular] + prostaglandin I2 [cytosol] → GSH [cytosol] + HCO3- [cytosol] + prostaglandin I2 [extracellular] | several | - | SLCO2A1 | -
HMR_6240 | GSH [cytosol] + HCO3- [cytosol] + prostaglandin I2 [extracellular] → GSH [extracellular] + HCO3- [extracellular] + prostaglandin I2 [cytosol] | several | - | SLCO2A1 | -
Resistance-Nodulation-Cell Division (Rnd) Tcdb:2.A.60.1.2 (reversible) | 10-HETE [cytosol] + GSH [extracellular] + HCO3- [extracellular] → GSH [cytosol] + HCO3- [cytosol] + 10-HETE [extracellular] | several | - | SLCO2A1 | -
Resistance-Nodulation-Cell Division (Rnd) Tcdb:2.A.60.1.2 | GSH [cytosol] + HCO3- [cytosol] + 10-HETE [extracellular] → 10-HETE [cytosol] + GSH [extracellular] + HCO3- [extracellular] | several | - | SLCO2A1 | -
Bicarbonate Transport (HCl/ (Hcl/NaHCO3 Exchange) | chloride [cytosol] + H+ [cytosol] + HCO3- [extracellular] + Na+ [extracellular] → chloride [extracellular] + H+ [extracellular] + HCO3- [cytosol] + Na+ [cytosol] | several | - | SLC4A8 | -
HMR_4956 | 2 chloride [extracellular] + K+ [extracellular] + Na+ [extracellular] → 2 chloride [cytosol] + K+ [cytosol] + Na+ [cytosol] | several | - | SLC12A2 | -
HMR_5990 | chloride [cytosol] + K+ [cytosol] → chloride [extracellular] + K+ [extracellular] | several | - | SLC12A4 or SLC12A6 | -
HMR_5454 | chloride [extracellular] + 2 Na+ [extracellular] + taurine [extracellular] → chloride [cytosol] + 2 Na+ [cytosol] + taurine [cytosol] | several | - | SLC6A6 | -
HMR_4986 | taurine [cytosol] → taurine [peroxisome] | several | - | SLC6A6 | -
(reversible) | taurine [peroxisome] → taurine [cytosol] | several | - | SLC6A6 | -
HMR_5452 | Na+ [cytosol] + taurine [cytosol] → Na+ [peroxisome] + taurine [peroxisome] | several | - | SLC6A6 | -
(reversible) | Na+ [peroxisome] + taurine [peroxisome] → Na+ [cytosol] + taurine [cytosol] | several | - | SLC6A6 | -
HMR_5455 | chloride [extracellular] + glycine [extracellular] + 2 Na+ [extracellular] → chloride [cytosol] + glycine [cytosol] + 2 Na+ [cytosol] | several | - | SLC6A9 | -
HMR_5460 | glycine [cytosol] + serine [extracellular] → glycine [extracellular] + serine [cytosol] | several | - | SLC7A5 or SLC3A2 | -
HMR_5076 | glycine [extracellular] → glycine [cytosol] | several | - | SLC7A2 or SLC7A5 or SLC36A1 or SLC7A1 or SLC43A1 or SLC43A2 | -
HMR_5461 | glycine [cytosol] + methionine [extracellular] → glycine [extracellular] + methionine [cytosol] | several | - | SLC7A5 | -
HMR_5320 | glycine [extracellular] + Na+ [extracellular] → glycine [cytosol] + Na+ [cytosol] | several | - | SLC38A1 or SLC38A2 | -
HMR_5462 | glycine [cytosol] + tryptophan [extracellular] → glycine [extracellular] + tryptophan [cytosol] | several | - | SLC7A5 | -
HMR_5458 | alanine [cytosol] + glycine [extracellular] → alanine [extracellular] + glycine [cytosol] | several | - | SLC7A5 or SLC3A2 | -
HMR_5077 | alanine [extracellular] → alanine [cytosol] | several | - | SLC7A2 or SLC7A5 or SLC36A1 or SLC7A1 or SLC43A1 or SLC43A2 | -
HMR_5473 | alanine [cytosol] + glutamine [extracellular] → alanine [extracellular] + glutamine [cytosol] | several | - | SLC7A5 or SLC3A2 | -
HMR_5305 | alanine [extracellular] + Na+ [extracellular] → alanine [cytosol] + Na+ [cytosol] | several | - | SLC7A2 or SLC1A5 or SLC38A1 or SLC1A4 or SLC38A2 or SLC7A1 | -
HMR_5474 | alanine [cytosol] + serine [extracellular] → alanine [extracellular] + serine [cytosol] | several | - | SLC7A5 | -
HMR_5602 | alanine [extracellular] + glycine [cytosol] + Na+ [extracellular] → alanine [cytosol] + glycine [extracellular] + Na+ [cytosol] | several | - | SLC7A6 or SLC7A5 | -
HMR_5475 | alanine [cytosol] + methionine [extracellular] → alanine [extracellular] + methionine [cytosol] | several | - | SLC7A5 | -
HMR_5603 | alanine [extracellular] + glutamine [cytosol] + Na+ [extracellular] → alanine [cytosol] + glutamine [extracellular] + Na+ [cytosol] | several | - | SLC7A6 or SLC1A5 | -
HMR_5476 | alanine [cytosol] + tryptophan [extracellular] → alanine [extracellular] + tryptophan [cytosol] | several | - | SLC7A5 | -
HMR_5604 | alanine [extracellular] + Na+ [extracellular] + serine [cytosol] → alanine [cytosol] + Na+ [cytosol] + serine [extracellular] | several | - | SLC7A6 or SLC1A5 or SLC1A4 | -
HMR_5477 | alanine [cytosol] + phenylalanine [extracellular] → alanine [extracellular] + phenylalanine [cytosol] | several | - | SLC7A5 | -
HMR_5605 | alanine [extracellular] + methionine [cytosol] + Na+ [extracellular] → alanine [cytosol] + methionine [extracellular] + Na+ [cytosol] | several | - | SLC7A6 or SLC7A5 | -
HMR_5478 | alanine [cytosol] + tyrosine [extracellular] → alanine [extracellular] + tyrosine [cytosol] | several | - | SLC7A5 | -
HMR_5606 | alanine [extracellular] + Na+ [extracellular] + tryptophan [cytosol] → alanine [cytosol] + Na+ [cytosol] + tryptophan [extracellular] | several | - | SLC7A6 or SLC7A5 | -
HMR_5479 | alanine [cytosol] + cysteine [extracellular] → alanine [extracellular] + cysteine [cytosol] | several | - | SLC7A5 | -
HMR_5607 | alanine [extracellular] + Na+ [extracellular] + phenylalanine [cytosol] → alanine [cytosol] + Na+ [cytosol] + phenylalanine [extracellular] | several | - | SLC7A6 or SLC7A5 | -
HMR_5480 | alanine [cytosol] + leucine [extracellular] → alanine [extracellular] + leucine [cytosol] | several | - | SLC7A5 | -
HMR_5608 | alanine [extracellular] + Na+ [extracellular] + tyrosine [cytosol] → alanine [cytosol] + Na+ [cytosol] + tyrosine [extracellular] | several | - | SLC7A6 or SLC7A5 | -
HMR_5481 | alanine [cytosol] + proline [extracellular] → alanine [extracellular] + proline [cytosol] | several | - | SLC7A5 | -
HMR_5609 | alanine [extracellular] + cysteine [cytosol] + Na+ [extracellular] → alanine [cytosol] + cysteine [extracellular] + Na+ [cytosol] | several | - | SLC7A6 or SLC1A5 or SLC1A4 | -
HMR_5482 | alanine [cytosol] + asparagine [extracellular] → alanine [extracellular] + asparagine [cytosol] | several | - | SLC7A5 | -
HMR_5610 | alanine [extracellular] + leucine [cytosol] + Na+ [extracellular] → alanine [cytosol] + leucine [extracellular] + Na+ [cytosol] | several | - | SLC7A6 or SLC7A5 | -
HMR_5483 | alanine [cytosol] + valine [extracellular] → alanine [extracellular] + valine [cytosol] | several | - | SLC7A5 | -
HMR_5611 | alanine [extracellular] + Na+ [extracellular] + proline [cytosol] → alanine [cytosol] + Na+ [cytosol] + proline [extracellular] | several | - | SLC7A6 or SLC7A5 | -
HMR_5484 | alanine [cytosol] + threonine [extracellular] → alanine [extracellular] + threonine [cytosol] | several | - | SLC7A5 | -
HMR_5612 | alanine [extracellular] + asparagine [cytosol] + Na+ [extracellular] → alanine [cytosol] + asparagine [extracellular] + Na+ [cytosol] | several | - | SLC7A6 or SLC1A5 | -
HMR_5485 | alanine [cytosol] + homoserine [extracellular] → alanine [extracellular] + homoserine [cytosol] | several | - | SLC7A5 | -
HMR_5613 | alanine [extracellular] + Na+ [extracellular] + valine [cytosol] → alanine [cytosol] + Na+ [cytosol] + valine [extracellular] | several | - | SLC7A6 or SLC7A5 | -
HMR_5486 | alanine [cytosol] + isoleucine [extracellular] → alanine [extracellular] + isoleucine [cytosol] | several | - | SLC7A5 | -
HMR_5614 | alanine [extracellular] + Na+ [extracellular] + threonine [cytosol] → alanine [cytosol] + Na+ [cytosol] + threonine [extracellular] | several | - | SLC7A6 or SLC1A5 or SLC1A4 | -
HMR_5587 | alanine [cytosol] + glycine [extracellular] + Na+ [extracellular] → alanine [extracellular] + glycine [cytosol] + Na+ [cytosol] | several | - | SLC7A6 or SLC7A5 | -
HMR_5615 | alanine [extracellular] + homoserine [cytosol] + Na+ [extracellular] → alanine [cytosol] + homoserine [extracellular] + Na+ [cytosol] | several | - | SLC7A6 or SLC7A5 | -
HMR_5618 | alanine [cytosol] + glutamine [extracellular] + Na+ [extracellular] → alanine [extracellular] + glutamine [cytosol] + Na+ [cytosol] | several | - | SLC7A6 or SLC1A5 | -
HMR_5616 | alanine [extracellular] + isoleucine [cytosol] + Na+ [extracellular] → alanine [cytosol] + isoleucine [extracellular] + Na+ [cytosol] | several | - | SLC7A6 or SLC7A5 | -
HMR_5633 | alanine [cytosol] + Na+ [extracellular] + serine [extracellular] → alanine [extracellular] + Na+ [cytosol] + serine [cytosol] | several | - | SLC7A6 or SLC1A5 or SLC1A4 | -
HMR_5832 | alanine [extracellular] + lysine [cytosol] + Na+ [extracellular] → alanine [cytosol] + lysine [extracellular] + Na+ [cytosol] | several | - | SLC7A6 | -
HMR_5648 | alanine [cytosol] + methionine [extracellular] + Na+ [extracellular] → alanine [extracellular] + methionine [cytosol] + Na+ [cytosol] | several | - | SLC7A6 or SLC7A5 | -
HMR_5833 | alanine [extracellular] + arginine [cytosol] + Na+ [extracellular] → alanine [cytosol] + arginine [extracellular] + Na+ [cytosol] | several | - | SLC7A6 | -
HMR_5663 | alanine [cytosol] + Na+ [extracellular] + tryptophan [extracellular] → alanine [extracellular] + Na+ [cytosol] + tryptophan [cytosol] | several | - | SLC7A6 or SLC7A5 | -
HMR_5834 | alanine [extracellular] + Na+ [extracellular] + ornithine [cytosol] → alanine [cytosol] + Na+ [cytosol] + ornithine [extracellular] | several | - | SLC7A6 | -
HMR_5678 | alanine [cytosol] + Na+ [extracellular] + phenylalanine [extracellular] → alanine [extracellular] + Na+ [cytosol] + phenylalanine [cytosol] | several | - | SLC7A6 | -
HMR_5835 | alanine [extracellular] + histidine [cytosol] + Na+ [extracellular] → alanine [cytosol] + histidine [extracellular] + Na+ [cytosol] | several | - | SLC7A6 | -
HMR_5693 | alanine [cytosol] + Na+ [extracellular] + tyrosine [extracellular] → alanine [extracellular] + Na+ [cytosol] + tyrosine [cytosol] | several | - | SLC7A6 | -
HMR_5836 | alanine [extracellular] + citrulline [cytosol] + Na+ [extracellular] → alanine [cytosol] + citrulline [extracellular] + Na+ [cytosol] | several | - | SLC7A6 | -
HMR_5708 | alanine [cytosol] + cysteine [extracellular] + Na+ [extracellular] → alanine [extracellular] + cysteine [cytosol] + Na+ [cytosol] | several | - | SLC7A6 or SLC1A5 or SLC1A4 | -
HMR_6372 | alanine [extracellular] + H+ [extracellular] → alanine [cytosol] + H+ [cytosol] | several | - | SLC36A1 or SLC36A4 | -
HMR_5723 | alanine [cytosol] + leucine [extracellular] + Na+ [extracellular] → alanine [extracellular] + leucine [cytosol] + Na+ [cytosol] | several | - | SLC7A6 | -
HMR_9591 | alanine [extracellular] + chloride [extracellular] + 2 Na+ [extracellular] → alanine [cytosol] + chloride [cytosol] + 2 Na+ [cytosol] | several | - | SLC6A9 | -
HMR_5738 | alanine [cytosol] + Na+ [extracellular] + proline [extracellular] → alanine [extracellular] + Na+ [cytosol] + proline [cytosol] | several | - | SLC7A6 | -
Transport of Alanine by Y+Lat1 Or Y+Lat2 with Symporter of H | alanine [extracellular] + arginine [cytosol] + H+ [extracellular] → alanine [cytosol] + arginine [extracellular] + H+ [cytosol] | several | - | SLC7A6 and SLC3A2 | -
HMR_5753 | alanine [cytosol] + asparagine [extracellular] + Na+ [extracellular] → alanine [extracellular] + asparagine [cytosol] + Na+ [cytosol] | several | - | SLC7A6 or SLC1A5 | -
Transport of Hydroxy-Proline | alanine [extracellular] + Na+ [extracellular] + trans-4-hydroxy-L-proline [cytosol] → alanine [cytosol] + Na+ [cytosol] + trans-4-hydroxy-L-proline [extracellular] | several | - | SLC1A4 | -
HMR_5768 | alanine [cytosol] + Na+ [extracellular] + valine [extracellular] → alanine [extracellular] + Na+ [cytosol] + valine [cytosol] | several | - | SLC7A6 | -
(reversible) | alanine [extracellular] + glycine [cytosol] → alanine [cytosol] + glycine [extracellular] | several | - | SLC7A5 or SLC3A2 | -
HMR_5783 | alanine [cytosol] + Na+ [extracellular] + threonine [extracellular] → alanine [extracellular] + Na+ [cytosol] + threonine [cytosol] | several | - | SLC7A6 or SLC1A5 or SLC1A4 | -
(reversible) | alanine [extracellular] + glutamine [cytosol] → alanine [cytosol] + glutamine [extracellular] | several | - | SLC7A5 or SLC3A2 | -
HMR_5798 | alanine [cytosol] + homoserine [extracellular] + Na+ [extracellular] → alanine [extracellular] + homoserine [cytosol] + Na+ [cytosol] | several | - | SLC7A6 | -
(reversible) | alanine [extracellular] + serine [cytosol] → alanine [cytosol] + serine [extracellular] | several | - | SLC7A5 | -
HMR_5813 | alanine [cytosol] + isoleucine [extracellular] + Na+ [extracellular] → alanine [extracellular] + isoleucine [cytosol] + Na+ [cytosol] | several | - | SLC7A6 | -
(reversible) | alanine [extracellular] + methionine [cytosol] → alanine [cytosol] + methionine [extracellular] | several | - | SLC7A5 | -
HMR_5113 | alanine [cytosol] → alanine [mitochondria] | several | - | SFXN1 | -
L-Alanine Reversible Transport via Proton Symport, Lysosomal (reversible) | alanine [cytosol] + H+ [cytosol] → alanine [lysosome] + H+ [lysosome] | several | - | SLC36A1 | -
HMR_5064 | alanine [lysosome] → alanine [cytosol] | several | - | SLC36A1 | -
Hydrolysis of Alanylalanine (reversible) (No1) | 2 alanine [cytosol] + 4.4803e-06 prot_Q96KP4 [extracellular] → H2O [cytosol] + D-Alanyl-D-Alanine [cytosol] | several | - | CNDP2 | -
Hydrolysis of Alanylalanine (No1) | H2O [cytosol] + D-Alanyl-D-Alanine [cytosol] + 4.4803e-06 prot_Q96KP4 [extracellular] → 2 alanine [cytosol] | several | - | CNDP2 | -
L-Alanine Reversible Transport via Proton Symport, Lysosomal | alanine [lysosome] + H+ [lysosome] → alanine [cytosol] + H+ [cytosol] | several | - | SLC36A1 | -
HMR_5324 | methionine [extracellular] + Na+ [extracellular] → methionine [cytosol] + Na+ [cytosol] | several | - | SLC38A1 or SLC38A2 or SLC22A5 | -
HMR_5073 | methionine [cytosol] → methionine [extracellular] | several | - | SLC7A2 or SLC7A5 or SLC36A1 or SLC7A1 or SLC43A1 or SLC43A2 | -
HMR_5488 | glutamine [cytosol] + methionine [extracellular] → glutamine [extracellular] + methionine [cytosol] | several | - | SLC7A5 | -
HMR_5308 | glutamine [extracellular] + Na+ [extracellular] → glutamine [cytosol] + Na+ [cytosol] | several | - | SLC1A5 or SLC38A1 or SLC38A2 | -
HMR_5078 | glutamine [cytosol] → glutamine [extracellular] | several | - | SLC7A2 or SLC7A5 or SLC36A1 or SLC7A1 or SLC43A1 or SLC43A2 | -
HMR_5492 | cysteine [cytosol] + glutamine [extracellular] → cysteine [extracellular] + glutamine [cytosol] | several | - | SLC7A5 and SLC3A2 | -
HMR_5084 | cysteine [extracellular] → cysteine [cytosol] | several | - | SLC7A2 or SLC7A5 or SLC36A1 or SLC7A1 or SLC43A1 or SLC43A2 | -
HMR_5465 | cysteine [cytosol] + glycine [extracellular] → cysteine [extracellular] + glycine [cytosol] | several | - | SLC7A5 | -
HMR_5552 | asparagine [cytosol] + cysteine [extracellular] → asparagine [extracellular] + cysteine [cytosol] | several | - | SLC7A5 | -
HMR_5088 | asparagine [extracellular] → asparagine [cytosol] | several | - | SLC7A2 or SLC7A5 or SLC36A1 or SLC7A1 or SLC43A1 or SLC43A2 | -
HMR_5468 | asparagine [cytosol] + glycine [extracellular] → asparagine [extracellular] + glycine [cytosol] | several | - | SLC7A5 | -
HMR_5311 | asparagine [extracellular] + Na+ [extracellular] → asparagine [cytosol] + Na+ [cytosol] | several | - | SLC38A1 or SLC38A2 | -
HMR_5495 | asparagine [cytosol] + glutamine [extracellular] → asparagine [extracellular] + glutamine [cytosol] | several | - | SLC7A5 | -
HMR_5752 | asparagine [extracellular] + glycine [cytosol] + Na+ [extracellular] → asparagine [cytosol] + glycine [extracellular] + Na+ [cytosol] | several | - | SLC7A6 | -
HMR_5507 | asparagine [cytosol] + serine [extracellular] → asparagine [extracellular] + serine [cytosol] | several | - | SLC7A5 | -
HMR_5754 | asparagine [extracellular] + glutamine [cytosol] + Na+ [extracellular] → asparagine [cytosol] + glutamine [extracellular] + Na+ [cytosol] | several | - | SLC7A6 or SLC1A5 | -
HMR_5518 | asparagine [cytosol] + methionine [extracellular] → asparagine [extracellular] + methionine [cytosol] | several | - | SLC7A5 | -
HMR_5755 | asparagine [extracellular] + Na+ [extracellular] + serine [cytosol] → asparagine [cytosol] + Na+ [cytosol] + serine [extracellular] | several | - | SLC7A6 or SLC1A5 | -
HMR_5528 | asparagine [cytosol] + tryptophan [extracellular] → asparagine [extracellular] + tryptophan [cytosol] | several | - | SLC7A5 or ABCA1 | -
HMR_5756 | asparagine [extracellular] + methionine [cytosol] + Na+ [extracellular] → asparagine [cytosol] + methionine [extracellular] + Na+ [cytosol] | several | - | SLC7A6 | -
HMR_5537 | asparagine [cytosol] + phenylalanine [extracellular] → asparagine [extracellular] + phenylalanine [cytosol] | several | - | SLC7A5 or ABCA1 | -
HMR_5757 | asparagine [extracellular] + Na+ [extracellular] + tryptophan [cytosol] → asparagine [cytosol] + Na+ [cytosol] + tryptophan [extracellular] | several | - | SLC7A6 | -
HMR_5545 | asparagine [cytosol] + tyrosine [extracellular] → asparagine [extracellular] + tyrosine [cytosol] | several | - | SLC7A5 | -
HMR_5758 | asparagine [extracellular] + Na+ [extracellular] + phenylalanine [cytosol] → asparagine [cytosol] + Na+ [cytosol] + phenylalanine [extracellular] | several | - | SLC7A6 | -
HMR_5558 | asparagine [cytosol] + leucine [extracellular] → asparagine [extracellular] + leucine [cytosol] | several | - | SLC7A5 | -
HMR_5759 | asparagine [extracellular] + Na+ [extracellular] + tyrosine [cytosol] → asparagine [cytosol] + Na+ [cytosol] + tyrosine [extracellular] | several | - | SLC7A6 | -
HMR_5563 | asparagine [cytosol] + proline [extracellular] → asparagine [extracellular] + proline [cytosol] | several | - | SLC7A5 | -
HMR_5760 | asparagine [extracellular] + cysteine [cytosol] + Na+ [extracellular] → asparagine [cytosol] + cysteine [extracellular] + Na+ [cytosol] | several | - | SLC7A6 or SLC1A5 | -
HMR_5568 | asparagine [cytosol] + valine [extracellular] → asparagine [extracellular] + valine [cytosol] | several | - | SLC7A5 | -
HMR_5761 | asparagine [extracellular] + leucine [cytosol] + Na+ [extracellular] → asparagine [cytosol] + leucine [extracellular] + Na+ [cytosol] | several | - | SLC7A6 | -
HMR_5569 | asparagine [cytosol] + threonine [extracellular] → asparagine [extracellular] + threonine [cytosol] | several | - | SLC7A5 | -
HMR_5762 | asparagine [extracellular] + Na+ [extracellular] + proline [cytosol] → asparagine [cytosol] + Na+ [cytosol] + proline [extracellular] | several | - | SLC7A6 | -
HMR_5570 | asparagine [cytosol] + homoserine [extracellular] → asparagine [extracellular] + homoserine [cytosol] | several | - | SLC7A5 | -
HMR_5763 | asparagine [extracellular] + Na+ [extracellular] + valine [cytosol] → asparagine [cytosol] + Na+ [cytosol] + valine [extracellular] | several | - | SLC7A6 | -
HMR_5571 | asparagine [cytosol] + isoleucine [extracellular] → asparagine [extracellular] + isoleucine [cytosol] | several | - | SLC7A5 | -
HMR_5764 | asparagine [extracellular] + Na+ [extracellular] + threonine [cytosol] → asparagine [cytosol] + Na+ [cytosol] + threonine [extracellular] | several | - | SLC7A6 or SLC1A5 | -
HMR_5597 | asparagine [cytosol] + glycine [extracellular] + Na+ [extracellular] → asparagine [extracellular] + glycine [cytosol] + Na+ [cytosol] | several | - | SLC7A6 or SLC7A5 | -
HMR_5765 | asparagine [extracellular] + homoserine [cytosol] + Na+ [extracellular] → asparagine [cytosol] + homoserine [extracellular] + Na+ [cytosol] | several | - | SLC7A6 | -
HMR_5627 | asparagine [cytosol] + glutamine [extracellular] + Na+ [extracellular] → asparagine [extracellular] + glutamine [cytosol] + Na+ [cytosol] | several | - | SLC7A6 or SLC1A5 | -
HMR_5766 | asparagine [extracellular] + isoleucine [cytosol] + Na+ [extracellular] → asparagine [cytosol] + isoleucine [extracellular] + Na+ [cytosol] | several | - | SLC7A6 | -
HMR_5642 | asparagine [cytosol] + Na+ [extracellular] + serine [extracellular] → asparagine [extracellular] + Na+ [cytosol] + serine [cytosol] | several | - | SLC7A6 or SLC1A5 | -
HMR_5882 | asparagine [extracellular] + lysine [cytosol] + Na+ [extracellular] → asparagine [cytosol] + lysine [extracellular] + Na+ [cytosol] | several | - | SLC7A6 | -
HMR_5657 | asparagine [cytosol] + methionine [extracellular] + Na+ [extracellular] → asparagine [extracellular] + methionine [cytosol] + Na+ [cytosol] | several | - | SLC7A6 or SLC7A5 | -
HMR_5883 | arginine [cytosol] + asparagine [extracellular] + Na+ [extracellular] → arginine [extracellular] + asparagine [cytosol] + Na+ [cytosol] | several | - | SLC7A6 | -
HMR_5068 | arginine [extracellular] → arginine [cytosol] | several | - | SLC7A2 or SLC7A1 | -
HMR_5578 | arginine [cytosol] + lysine [extracellular] → arginine [extracellular] + lysine [cytosol] | several | - | SLC7A6 or SLC7A5 or SLC3A2 | -
HMR_9592 | arginine [extracellular] + chloride [extracellular] + 2 Na+ [extracellular] → arginine [cytosol] + chloride [cytosol] + 2 Na+ [cytosol] | several | - | SLC6A9 | -
HMR_5582 | arginine [cytosol] + ornithine [extracellular] → arginine [extracellular] + ornithine [cytosol] | several | - | SLC7A6 or SLC7A5 | -
Transport by Y+Lat-2 into Extracellular Space | arginine [extracellular] + N1-acetylspermidine [cytosol] → arginine [cytosol] + N1-acetylspermidine [extracellular] | several | - | SLC7A6 and SLC3A2 | -
HMR_5583 | arginine [cytosol] + histidine [extracellular] → arginine [extracellular] + histidine [cytosol] | several | - | SLC7A6 or SLC7A5 | -
(reversible) | arginine [extracellular] + lysine [cytosol] → arginine [cytosol] + lysine [extracellular] | several | - | SLC7A6 or SLC7A5 or SLC3A2 | -
HMR_5584 | arginine [cytosol] + citrulline [extracellular] → arginine [extracellular] + citrulline [cytosol] | several | - | SLC7A6 or SLC7A5 | -
(reversible) | arginine [extracellular] + ornithine [cytosol] → arginine [cytosol] + ornithine [extracellular] | several | - | SLC7A6 or SLC7A5 | -
HMR_5828 | arginine [cytosol] + glycine [extracellular] + Na+ [extracellular] → arginine [extracellular] + glycine [cytosol] + Na+ [cytosol] | several | - | SLC7A6 | -
(reversible) | arginine [extracellular] + histidine [cytosol] → arginine [cytosol] + histidine [extracellular] | several | - | SLC7A6 or SLC7A5 | -
HMR_5838 | arginine [cytosol] + glutamine [extracellular] + Na+ [extracellular] → arginine [extracellular] + glutamine [cytosol] + Na+ [cytosol] | several | - | SLC7A6 | -
(reversible) | arginine [extracellular] + citrulline [cytosol] → arginine [cytosol] + citrulline [extracellular] | several | - | SLC7A6 or SLC7A5 | -
HMR_5843 | arginine [cytosol] + Na+ [extracellular] + serine [extracellular] → arginine [extracellular] + Na+ [cytosol] + serine [cytosol] | several | - | SLC7A6 | -
HMR_5501 | serine [cytosol] + tryptophan [extracellular] → serine [extracellular] + tryptophan [cytosol] | several | - | SLC7A5 | -
HMR_5079 | serine [extracellular] → serine [cytosol] | several | - | SLC7A2 or SLC7A5 or SLC36A1 or SLC7A1 or SLC43A1 or SLC43A2 | -
HMR_5503 | serine [cytosol] + tyrosine [extracellular] → serine [extracellular] + tyrosine [cytosol] | several | - | SLC7A5 | -
HMR_5487 | glutamine [cytosol] + serine [extracellular] → glutamine [extracellular] + serine [cytosol] | several | - | SLC7A5 or SLC3A2 | -
HMR_5617 | glutamine [extracellular] + glycine [cytosol] + Na+ [extracellular] → glutamine [cytosol] + glycine [extracellular] + Na+ [cytosol] | several | - | SLC7A6 or SLC7A5 | -
HMR_5459 | glutamine [cytosol] + glycine [extracellular] → glutamine [extracellular] + glycine [cytosol] | several | - | SLC7A5 | -
HMR_5619 | glutamine [extracellular] + Na+ [extracellular] + serine [cytosol] → glutamine [cytosol] + Na+ [cytosol] + serine [extracellular] | several | - | SLC7A6 or SLC1A5 | -
HMR_5489 | glutamine [cytosol] + tryptophan [extracellular] → glutamine [extracellular] + tryptophan [cytosol] | several | - | SLC7A5 | -
HMR_5620 | glutamine [extracellular] + methionine [cytosol] + Na+ [extracellular] → glutamine [cytosol] + methionine [extracellular] + Na+ [cytosol] | several | - | SLC7A6 or SLC7A5 | -
HMR_5490 | glutamine [cytosol] + phenylalanine [extracellular] → glutamine [extracellular] + phenylalanine [cytosol] | several | - | SLC7A5 | -
HMR_5621 | glutamine [extracellular] + Na+ [extracellular] + tryptophan [cytosol] → glutamine [cytosol] + Na+ [cytosol] + tryptophan [extracellular] | several | - | SLC7A6 or SLC7A5 | -
HMR_5491 | glutamine [cytosol] + tyrosine [extracellular] → glutamine [extracellular] + tyrosine [cytosol] | several | - | SLC7A5 | -
HMR_5622 | glutamine [extracellular] + Na+ [extracellular] + phenylalanine [cytosol] → glutamine [cytosol] + Na+ [cytosol] + phenylalanine [extracellular] | several | - | SLC7A6 or SLC7A5 | -
HMR_5493 | glutamine [cytosol] + leucine [extracellular] → glutamine [extracellular] + leucine [cytosol] | several | - | SLC7A5 | -
HMR_5623 | glutamine [extracellular] + Na+ [extracellular] + tyrosine [cytosol] → glutamine [cytosol] + Na+ [cytosol] + tyrosine [extracellular] | several | - | SLC7A6 or SLC7A5 | -
HMR_5494 | glutamine [cytosol] + proline [extracellular] → glutamine [extracellular] + proline [cytosol] | several | - | SLC7A5 | -
HMR_5624 | cysteine [cytosol] + glutamine [extracellular] + Na+ [extracellular] → cysteine [extracellular] + glutamine [cytosol] + Na+ [cytosol] | several | - | SLC7A6 or SLC1A5 | -
HMR_5707 | cysteine [extracellular] + glycine [cytosol] + Na+ [extracellular] → cysteine [cytosol] + glycine [extracellular] + Na+ [cytosol] | several | - | SLC7A6 | -
HMR_5504 | cysteine [cytosol] + serine [extracellular] → cysteine [extracellular] + serine [cytosol] | several | - | SLC7A5 | -
HMR_5709 | cysteine [extracellular] + glutamine [cytosol] + Na+ [extracellular] → cysteine [cytosol] + glutamine [extracellular] + Na+ [cytosol] | several | - | SLC7A6 or SLC1A5 or SLC1A4 | -
HMR_5515 | cysteine [cytosol] + methionine [extracellular] → cysteine [extracellular] + methionine [cytosol] | several | - | SLC7A5 | -
HMR_5710 | cysteine [extracellular] + Na+ [extracellular] + serine [cytosol] → cysteine [cytosol] + Na+ [cytosol] + serine [extracellular] | several | - | SLC7A6 or SLC1A5 or SLC1A4 | -
HMR_5525 | cysteine [cytosol] + tryptophan [extracellular] → cysteine [extracellular] + tryptophan [cytosol] | several | - | SLC7A5 | -
HMR_5711 | cysteine [extracellular] + methionine [cytosol] + Na+ [extracellular] → cysteine [cytosol] + methionine [extracellular] + Na+ [cytosol] | several | - | SLC7A6 | -
HMR_5534 | cysteine [cytosol] + phenylalanine [extracellular] → cysteine [extracellular] + phenylalanine [cytosol] | several | - | SLC7A5 or ABCA1 | -
HMR_5712 | cysteine [extracellular] + Na+ [extracellular] + tryptophan [cytosol] → cysteine [cytosol] + Na+ [cytosol] + tryptophan [extracellular] | several | - | SLC7A6 | -
HMR_5542 | cysteine [cytosol] + tyrosine [extracellular] → cysteine [extracellular] + tyrosine [cytosol] | several | - | SLC7A5 | -
HMR_5713 | cysteine [extracellular] + Na+ [extracellular] + phenylalanine [cytosol] → cysteine [cytosol] + Na+ [cytosol] + phenylalanine [extracellular] | several | - | SLC7A6 | -
HMR_5551 | cysteine [cytosol] + proline [extracellular] → cysteine [extracellular] + proline [cytosol] | several | - | SLC7A5 | -
HMR_5714 | cysteine [extracellular] + Na+ [extracellular] + tyrosine [cytosol] → cysteine [cytosol] + Na+ [cytosol] + tyrosine [extracellular] | several | - | SLC7A6 | -
HMR_5553 | cysteine [cytosol] + valine [extracellular] → cysteine [extracellular] + valine [cytosol] | several | - | SLC7A5 | -
HMR_5715 | cysteine [extracellular] + leucine [cytosol] + Na+ [extracellular] → cysteine [cytosol] + leucine [extracellular] + Na+ [cytosol] | several | - | SLC7A6 | -
HMR_5554 | cysteine [cytosol] + threonine [extracellular] → cysteine [extracellular] + threonine [cytosol] | several | - | SLC7A5 | -
HMR_5716 | cysteine [extracellular] + Na+ [extracellular] + proline [cytosol] → cysteine [cytosol] + Na+ [cytosol] + proline [extracellular] | several | - | SLC7A6 | -
HMR_5555 | cysteine [cytosol] + homoserine [extracellular] → cysteine [extracellular] + homoserine [cytosol] | several | - | SLC7A5 | -
HMR_5717 | asparagine [cytosol] + cysteine [extracellular] + Na+ [extracellular] → asparagine [extracellular] + cysteine [cytosol] + Na+ [cytosol] | several | - | SLC7A6 or SLC1A5 or SLC1A4 | -
HMR_5884 | asparagine [extracellular] + Na+ [extracellular] + ornithine [cytosol] → asparagine [cytosol] + Na+ [cytosol] + ornithine [extracellular] | several | - | SLC7A6 | -
HMR_5672 | asparagine [cytosol] + Na+ [extracellular] + tryptophan [extracellular] → asparagine [extracellular] + Na+ [cytosol] + tryptophan [cytosol] | several | - | SLC7A6 or SLC7A5 | -
HMR_5885 | asparagine [extracellular] + histidine [cytosol] + Na+ [extracellular] → asparagine [cytosol] + histidine [extracellular] + Na+ [cytosol] | several | - | SLC7A6 | -
HMR_5687 | asparagine [cytosol] + Na+ [extracellular] + phenylalanine [extracellular] → asparagine [extracellular] + Na+ [cytosol] + phenylalanine [cytosol] | several | - | SLC7A6 | -
HMR_5886 | asparagine [extracellular] + citrulline [cytosol] + Na+ [extracellular] → asparagine [cytosol] + citrulline [extracellular] + Na+ [cytosol] | several | - | SLC7A6 | -
HMR_5702 | asparagine [cytosol] + Na+ [extracellular] + tyrosine [extracellular] → asparagine [extracellular] + Na+ [cytosol] + tyrosine [cytosol] | several | - | SLC7A6 | -
HMR_6382 | asparagine [extracellular] + H+ [cytosol] + Na+ [extracellular] → asparagine [cytosol] + H+ [extracellular] + Na+ [cytosol] | several | - | SLC38A1 or SLC38A2 | -
HMR_5732 | asparagine [cytosol] + leucine [extracellular] + Na+ [extracellular] → asparagine [extracellular] + leucine [cytosol] + Na+ [cytosol] | several | - | SLC7A6 | -
(reversible) | asparagine [extracellular] + glycine [cytosol] → asparagine [cytosol] + glycine [extracellular] | several | - | SLC7A5 | -
HMR_5747 | asparagine [cytosol] + Na+ [extracellular] + proline [extracellular] → asparagine [extracellular] + Na+ [cytosol] + proline [cytosol] | several | - | SLC7A6 | -
(reversible) | asparagine [extracellular] + glutamine [cytosol] → asparagine [cytosol] + glutamine [extracellular] | several | - | SLC7A5 | -
HMR_5778 | asparagine [cytosol] + Na+ [extracellular] + valine [extracellular] → asparagine [extracellular] + Na+ [cytosol] + valine [cytosol] | several | - | SLC7A6 | -
(reversible) | asparagine [extracellular] + serine [cytosol] → asparagine [cytosol] + serine [extracellular] | several | - | SLC7A5 | -
HMR_5793 | asparagine [cytosol] + Na+ [extracellular] + threonine [extracellular] → asparagine [extracellular] + Na+ [cytosol] + threonine [cytosol] | several | - | SLC7A6 or SLC1A5 | -
(reversible) | asparagine [extracellular] + methionine [cytosol] → asparagine [cytosol] + methionine [extracellular] | several | - | SLC7A5 | -
HMR_5808 | asparagine [cytosol] + homoserine [extracellular] + Na+ [extracellular] → asparagine [extracellular] + homoserine [cytosol] + Na+ [cytosol] | several | - | SLC7A6 | -
(reversible) | asparagine [extracellular] + tryptophan [cytosol] → asparagine [cytosol] + tryptophan [extracellular] | several | - | SLC7A5 or ABCA1 | -
HMR_5823 | asparagine [cytosol] + isoleucine [extracellular] + Na+ [extracellular] → asparagine [extracellular] + isoleucine [cytosol] + Na+ [cytosol] | several | - | SLC7A6 | -
(reversible) | asparagine [extracellular] + phenylalanine [cytosol] → asparagine [cytosol] + phenylalanine [extracellular] | several | - | SLC7A5 or ABCA1 | -
(reversible) | alanine [extracellular] + asparagine [cytosol] → alanine [cytosol] + asparagine [extracellular] | several | - | SLC7A5 | -
(reversible) | asparagine [extracellular] + tyrosine [cytosol] → asparagine [cytosol] + tyrosine [extracellular] | several | - | SLC7A5 | -
HMR_5464 | glycine [cytosol] + tyrosine [extracellular] → glycine [extracellular] + tyrosine [cytosol] | several | - | SLC7A5 | -
HMR_5588 | glutamine [cytosol] + glycine [extracellular] + Na+ [extracellular] → glutamine [extracellular] + glycine [cytosol] + Na+ [cytosol] | several | - | SLC7A6 or SLC7A5 | -
HMR_5625 | glutamine [extracellular] + leucine [cytosol] + Na+ [extracellular] → glutamine [cytosol] + leucine [extracellular] + Na+ [cytosol] | several | - | SLC7A6 or SLC7A5 | -
HMR_5496 | glutamine [cytosol] + valine [extracellular] → glutamine [extracellular] + valine [cytosol] | several | - | SLC7A5 | -
HMR_5626 | glutamine [extracellular] + Na+ [extracellular] + proline [cytosol] → glutamine [cytosol] + Na+ [cytosol] + proline [extracellular] | several | - | SLC7A6 or SLC7A5 | -
HMR_5497 | glutamine [cytosol] + threonine [extracellular] → glutamine [extracellular] + threonine [cytosol] | several | - | SLC7A5 or SLC3A2 | -
HMR_5628 | glutamine [extracellular] + Na+ [extracellular] + valine [cytosol] → glutamine [cytosol] + Na+ [cytosol] + valine [extracellular] | several | - | SLC7A6 or SLC7A5 | -
HMR_5498 | glutamine [cytosol] + homoserine [extracellular] → glutamine [extracellular] + homoserine [cytosol] | several | - | SLC7A5 | -
HMR_5629 | glutamine [extracellular] + Na+ [extracellular] + threonine [cytosol] → glutamine [cytosol] + Na+ [cytosol] + threonine [extracellular] | several | - | SLC7A6 or SLC1A5 | -
HMR_5499 | glutamine [cytosol] + isoleucine [extracellular] → glutamine [extracellular] + isoleucine [cytosol] | several | - | SLC7A5 | -
HMR_5630 | glutamine [extracellular] + homoserine [cytosol] + Na+ [extracellular] → glutamine [cytosol] + homoserine [extracellular] + Na+ [cytosol] | several | - | SLC7A6 or SLC7A5 | -
HMR_5634 | glutamine [cytosol] + Na+ [extracellular] + serine [extracellular] → glutamine [extracellular] + Na+ [cytosol] + serine [cytosol] | several | - | SLC7A6 or SLC1A5 | -
HMR_5631 | glutamine [extracellular] + isoleucine [cytosol] + Na+ [extracellular] → glutamine [cytosol] + isoleucine [extracellular] + Na+ [cytosol] | several | - | SLC7A6 or SLC7A5 | -
HMR_5649 | glutamine [cytosol] + methionine [extracellular] + Na+ [extracellular] → glutamine [extracellular] + methionine [cytosol] + Na+ [cytosol] | several | - | SLC7A6 or SLC7A5 | -
HMR_5837 | glutamine [extracellular] + lysine [cytosol] + Na+ [extracellular] → glutamine [cytosol] + lysine [extracellular] + Na+ [cytosol] | several | - | SLC7A6 | -
HMR_5664 | glutamine [cytosol] + Na+ [extracellular] + tryptophan [extracellular] → glutamine [extracellular] + Na+ [cytosol] + tryptophan [cytosol] | several | - | SLC7A6 or SLC7A5 | -
HMR_5839 | glutamine [extracellular] + Na+ [extracellular] + ornithine [cytosol] → glutamine [cytosol] + Na+ [cytosol] + ornithine [extracellular] | several | - | SLC7A6 | -
HMR_5679 | glutamine [cytosol] + Na+ [extracellular] + phenylalanine [extracellular] → glutamine [extracellular] + Na+ [cytosol] + phenylalanine [cytosol] | several | - | SLC7A6 | -
HMR_5840 | glutamine [extracellular] + histidine [cytosol] + Na+ [extracellular] → glutamine [cytosol] + histidine [extracellular] + Na+ [cytosol] | several | - | SLC7A6 | -
HMR_5694 | glutamine [cytosol] + Na+ [extracellular] + tyrosine [extracellular] → glutamine [extracellular] + Na+ [cytosol] + tyrosine [cytosol] | several | - | SLC7A6 | -
HMR_5841 | citrulline [cytosol] + glutamine [extracellular] + Na+ [extracellular] → citrulline [extracellular] + glutamine [cytosol] + Na+ [cytosol] | several | - | SLC7A6 | -
(reversible) | citrulline [extracellular] → citrulline [cytosol] | several | - | SLC7A2 | -

Subsystem: Transport reactions